One subsystem of AGORA2 Helicobacter pylori GAMchJs114i, a genome-scale metabolic model of Helicobacter pylori GAMchJs114i, version 2.01: 8 reactions and 6 genes.
Reactions are grouped by the subsystem they have in other AGORA2 strains.

- L-3-Cyanoalanine + L-glutamate + H+ <-> gamma-Glutamyl-beta-cyanoalanine + H2O in the cytoplasm. (5-Glutamyl)-peptide:amino-acid 5-glutamyltransferase (EC 2.3.2.2), encoded by HMPREF1432_RS05100.
- L-3-Cyanoalanine + L-glutamate + 2 H+ -> gamma-Glutamyl-3-aminopropiononitrile + CO2 + H2O in the cytoplasm. (5-Glutamyl)-peptide:amino-acid 5-glutamyltransferase (EC 2.3.2.2), encoded by HMPREF1432_RS05100.
- L-cysteinylglycine + H2O -> L-cysteine + Glycine in the cytoplasm. Alanyl Aminopeptidase (Cys-Gly) (EC 3.4.11.1, 3.4.11.2, 3.4.11.23, 3.4.13.-, 3.4.13.18), encoded by HMPREF1432_RS02670 or HMPREF1432_RS05910.
- ATP + L-cysteine + L-glutamate -> ADP + gamma-L-Glutamyl-L-cysteine + H+ + phosphate in the cytoplasm. Gamma-Glutamylcysteine Synthetase (EC 6.3.2.2), no gene assigned.
- ATP + gamma-L-Glutamyl-L-cysteine + Glycine -> ADP + Reduced glutathione + H+ + phosphate in the cytoplasm. Glutathione Synthetase (EC 6.3.2.3), no gene assigned.
- (gamma-Glutamylcysteine)n-glycine + Reduced glutathione <-> [Glu(-Cys)]n+1-Gly + Glycine in the cytoplasm. Glutathione:poly(4-glutamyl-cysteinyl)glycine 4-glutamylcysteinyltransferase, encoded by WP_001972948.1.
- L-cysteinylglycine + L-glutamate -> Reduced glutathione + H2O in the cytoplasm. Gamma-glutamyltransferase (EC 2.3.2.2), encoded by HMPREF1432_RS05100.
- N1,N8-Bis(glutathionyl)spermidine + Hydroperoxide <-> H2O + ROH + Trypanothione disulfide in the cytoplasm. trypanothione:hydroperoxide oxidoreductase, encoded by WP_001972748.1 or WP_000961643.1.

Subsystem: Glutathione metabolism